Organism: Saccharomyces cerevisiae S288C
Source: YMDB

## Proteins
Probable 1-acyl-sn-glycerol-3-phosphate acyltransferase (SLC1, YDL052C, P33333); Glycerol-3-phosphate O-acyltransferase 1 (GPT1, YBL011W, P32784); Glycerol-3-phosphate O-acyltransferase 2 (GPT2, YKR067W, P36148); Lysophospholipid acyltransferase (ALE1, YOR175C, Q08548); CDP-diacylglycerol--glycerol-3-phosphate 3-phosphatidyltransferase (PGS1, YCL004W, P25578); Phosphatidate cytidylyltransferase (CDS1, YBR029C, P38221); Cardiolipin synthase (CRD1, YDL142C, Q07560); Lipase 5 (TGL5, YOR081C, Q12043); Lipase 4 (TGL4, YKR089C, P36165); Phosphatidylglycerophosphatase GEP4, mitochondrial (GEP4, YHR100C, P38812); Taz1p (N1NWI7); Cld1p (N1P9W4); Mitochondrial distribution and morphology protein 35 (MDM35, YKL053C-A, O60200); Mitochondrial distribution and morphology protein 10 (MDM10, YAL010C, P18409); Maintenance of mitochondrial morphology protein 1 (MMM1, YLL006W, P41800); Mitochondrial distribution and morphology protein 34 (MDM34, YGL219C, P53083); Phosphatidate cytidylyltransferase, mitochondrial (TAM41, YGR046W, P53230); Protein UPS1, mitochondrial (UPS1, YLR193C, Q05776); Lysophosphatidic acid:oleoyl-CoA acyltransferase 1 (LOA1, YPR139C, Q06508); Mitochondrial distribution and morphology protein 12 (MDM12, YOL009C, Q92328)

## Metabolites
Coenzyme A; Glycerol 3-phosphate; Pyrophosphate; LPA(16:0/0:0); Cytidine triphosphate; Palmityl-CoA; Dihydroxyacetone phosphate; Cytidine monophosphate; NADPH; NADP; hexadec-2-enoyl-CoA; palmitoyl-CoA; hydron; water; phosphate; PA(16:0/16:1(9Z)); CL(10:0/16:1(11Z)/18:1(11Z)/28:1(9Z)); 1-MLCL(0:0/16:0/16:0/16:0); 2-MLCL(16:0/16:0/16:0/0:0); CDP-DG(10:0/16:1(11Z)); CDP-DG(18:1(11Z)/28:1(9Z)); PA(10:0/16:1(11Z)); PGP(16:0/16:0); PG(16:0/16:0); Glycerone phosphate

## Reactions of these enzymes among the pathway's metabolites
1. PA(10:0/16:1(11Z)) + Hydrogen Ion + Cytidine triphosphate => Pyrophosphate + CDP-DG(10:0/16:1(11Z)); enzyme: Phosphatidate cytidylyltransferase (CDS1), Phosphatidate cytidylyltransferase, mitochondrial (TAM41)
2. CDP-DG(10:0/16:1(11Z)) + Glycerol 3-phosphate => PGP(16:0/16:0) + Hydrogen Ion + Cytidine monophosphate; enzyme: CDP-diacylglycerol--glycerol-3-phosphate 3-phosphatidyltransferase (PGS1)
3. PGP(16:0/16:0) + water => phosphate + PG(16:0/16:0); enzyme: Phosphatidylglycerophosphatase GEP4, mitochondrial (GEP4)
4. PG(16:0/16:0) + CDP-DG(18:1(11Z)/28:1(9Z)) => Cytidine monophosphate + Hydrogen Ion + CL(10:0/16:1(11Z)/18:1(11Z)/28:1(9Z)); enzyme: Cardiolipin synthase (CRD1)
5. CL(10:0/16:1(11Z)/18:1(11Z)/28:1(9Z)) => 1-MLCL(0:0/16:0/16:0/16:0); enzyme: Cld1p (N1P9W4)
6. 2-MLCL(16:0/16:0/16:0/0:0) => CL(10:0/16:1(11Z)/18:1(11Z)/28:1(9Z)); enzyme: Taz1p (N1NWI7)

Pathway: Cardiolipin Biosynthesis CL(10:0/16:1(11Z)/18:1(11Z)/28:1(9Z)) (PW005399)